One subsystem of Lactobacillus paracasei N1115 (Tjmoutinho/Lactobacillus), a genome-scale metabolic model of Lacticaseibacillus paracasei N1115: 13 reactions and 5 genes.
The model file names no subsystems; reactions are grouped by the subsystem or pathway that their identifiers have in BiGG, VMH, KEGG or MetaCyc, so a group may be only a fragment of its pathway.

1. 2-methylpropanoyl-CoA:enzyme N6-(dihydrolipoyl)lysine S-(2-methylpropanoyl)transferase, EC 2.3.1.168
   Dihydrolipoamide + Isobutyryl-CoA <-> CoA + S-(2-Methylpropionyl)-dihydrolipoamide  (cytosol)
   Genes: 1446494_._3_._peg_._1330

2. rxn07431, EC 1.2.4.4
   Lipoamide + 2-Methyl-1-hydroxypropyl-TPP <-> TPP + S-(2-Methylpropionyl)-dihydrolipoamide  (cytosol)
   Genes: 1446494_._3_._peg_._1328 and 1446494_._3_._peg_._1329

3. rxn07434, EC 1.2.4.4
   TPP + H+ + 3MOP -> CO2 + 2-Methyl-1-hydroxybutyl-TPP  (cytosol)
   Genes: 1446494_._3_._peg_._1328 and 1446494_._3_._peg_._1329

4. rxn07435, EC 1.2.4.4
   Lipoamide + 2-Methyl-1-hydroxybutyl-TPP <-> TPP + S-(2-Methylbutanoyl)-dihydrolipoamide-E  (cytosol)
   Genes: 1446494_._3_._peg_._1328 and 1446494_._3_._peg_._1329

5. rxn07433, EC 1.2.4.4
   Lipoamide + 3-Methyl-1-hydroxybutyl-TPP <-> TPP + S-(3-Methylbutanoyl)-dihydrolipoamide-E  (cytosol)
   Genes: 1446494_._3_._peg_._1328 and 1446494_._3_._peg_._1329

6. rxn07430, EC 1.2.4.4
   TPP + H+ + 3-Methyl-2-oxobutanoate -> CO2 + 2-Methyl-1-hydroxypropyl-TPP  (cytosol)
   Genes: 1446494_._3_._peg_._1328 and 1446494_._3_._peg_._1329

7. rxn07432, EC 1.2.4.4
   TPP + H+ + 4MOP -> CO2 + 3-Methyl-1-hydroxybutyl-TPP  (cytosol)
   Genes: 1446494_._3_._peg_._1328 and 1446494_._3_._peg_._1329

8. 3-methylbutanoyl-CoA:enzyme N6-(dihydrolipoyl)lysine S-(3-methylbutanoyl)transferase, EC 2.3.1.168
   Dihydrolipoamide + Isovaleryl-CoA <-> CoA + S-(3-Methylbutanoyl)-dihydrolipoamide-E  (cytosol)
   Genes: 1446494_._3_._peg_._1330

9. (S)-2-methylbutanoyl-CoA:enzyme N6-(dihydrolipoyl)lysine S-(2-methylbutanoyl)transferase, EC 2.3.1.168
   Dihydrolipoamide + 2-Methylbutyryl-CoA <-> CoA + S-(2-Methylbutanoyl)-dihydrolipoamide-E  (cytosol)
   Genes: 1446494_._3_._peg_._1330

10. L-Isoleucine:2-oxoglutarate aminotransferase, EC 2.6.1.42
   2-Oxoglutarate + L-Isoleucine <-> L-Glutamate + 3MOP  (cytosol)
   Genes: 1446494_._3_._peg_._713

11. L-Valine:2-oxoglutarate aminotransferase, EC 2.6.1.42, 2.6.1.6
   2-Oxoglutarate + L-Valine <-> L-Glutamate + 3-Methyl-2-oxobutanoate  (cytosol)
   Genes: 1446494_._3_._peg_._713

12. L-Leucine:2-oxoglutarate aminotransferase, EC 2.6.1.42, 2.6.1.6, 2.6.1.67
   2-Oxoglutarate + L-Leucine <-> L-Glutamate + 4MOP  (cytosol)
   Genes: 1446494_._3_._peg_._713

13. acetyl-CoA:propanoyl-CoA 2-C-acetyltransferase, EC 2.3.1.16, 2.3.1.9
   Acetyl-CoA + Propionyl-CoA <-> CoA + 2-Methylacetoacetyl-CoA  (cytosol)
   Genes: 1446494_._3_._peg_._982

Genes: 1446494_._3_._peg_._1328, 1446494_._3_._peg_._1329, 1446494_._3_._peg_._1330, 1446494_._3_._peg_._713, 1446494_._3_._peg_._982

Subsystem: Valine, leucine and isoleucine degradation